# Cardiolipin Biosynthesis CL(13:0/14:0/14:0/16:0) (SMP0225494)

Organism: Homo sapiens
Category: Metabolite Pathway / Metabolic

## Summary
Cardiolipin (CL) is an important component of the inner mitochondrial membrane where it constitutes about 20% of the total lipid composition. It is essential for the optimal function of numerous enzymes that are involved in mitochondrial energy metabolism (Wikipedia). Cardiolipin biosynthesis occurs mainly in the mitochondria, but there also exists an alternative synthesis route for CDP-diacylglycerol that takes place in the endoplasmic reticulum. This second route may supplement this pathway. All membrane-localized enzymes are coloured dark green in the image. First, dihydroxyacetone phosphate (or glycerone phosphate) from glycolysis is used by the cytosolic enzyme glycerol-3-phosphate dehydrogenase [NAD(+)] to synthesize sn-glycerol 3-phosphate. Second, the mitochondrial outer membrane enzyme glycerol-3-phosphate acyltransferase esterifies an acyl-group to the sn-1 position of sn-glycerol 3-phosphate to form 1-acyl-sn-glycerol 3-phosphate (lysophosphatidic acid or LPA). Third, the enzyme 1-acyl-sn-glycerol-3-phosphate acyltransferase converts LPA into phosphatidic acid (PA or 1,2-diacyl-sn-glycerol 3-phosphate) by esterifying an acyl-group to the sn-2 position of the glycerol backbone. PA is then transferred to the inner mitochondrial membrane to continue cardiolipin synthesis. Fourth, magnesium-dependent phosphatidate cytidylyltransferase catalyzes the conversion of PA into CDP-diacylglycerol. Fifth, CDP-diacylglycerol--glycerol-3-phosphate 3-phosphatidyltransferase synthesizes phosphatidylglycerophosphate (PGP). Sixth, phosphatidylglycerophosphatase and protein-tyrosine phosphatase dephosphorylates PGP to form phosphatidylglycerol (PG). Last, cardiolipin synthase catalyzes the synthesis of cardiolipin by transferring a phosphatidyl group from a second CDP-diacylglycerol to PG. It requires a divalent metal cation cofactor.

## Reactions among these elements
1. Dihydroxyacetone phosphate + NADH => Glycerol 3-phosphate + NAD; enzyme: Glycerol-3-phosphate dehydrogenase [NAD(+)], cytoplasmic (GPD1)

## Proteins
Glycerol-3-phosphate dehydrogenase [NAD(+)], cytoplasmic (GPD1, P21695); 1-Acyl-sn-glycerol-3-phosphate acyltransferase epsilon (AGPAT5, Q9NUQ2); Phosphatidate cytidylyltransferase 2 (CDS2, O95674); CDP-diacylglycerol--glycerol-3-phosphate 3-phosphatidyltransferase, mitochondrial (PGS1, Q32NB8); Phosphatidylglycerophosphatase and protein-tyrosine phosphatase 1 (PTPMT1, Q8WUK0); Cardiolipin synthase (CRLS1, Q9UJA2); Glycerol-3-phosphate acyltransferase

## Genes in the diagram
GPAM

## Metabolites
CDP-DG(14:0/16:0); Coenzyme A; Cytidine monophosphate; Cytidine triphosphate; Dihydroxyacetone phosphate; Glycerol 3-phosphate; Hydrogen Ion; NAD; NADH; PG(16:0/16:0); Phosphate; Pyrophosphate; Tetradecanoyl-CoA ; Tridecanoyl-CoA; Water

## References
PMID 16678169, PMID 21173190, PMID 22409430, PMID 18238778, PMID 16460752, PMID 24549054, PMID 7772607, PMID 14702039, PMID 17974005